Path2Models BMID000000140312: Nitrogen metabolism
Organism: Brachyspira hyodysenteriae (strain ATCC 49526 / WA1)
9 reactions and 12 genes.
The model assigns no subsystems; reactions are grouped by the KEGG pathway of their KEGG reaction, so a group may be only a fragment of its pathway. Arrows are two-way because the pipeline did not curate directions.

- H(+) + L-glutamine zwitterion + ADP + phosphate <-> NH4(+) + ATP + L-glutamate in the intracellular. L-Glutamate:ammonia ligase (ADP-forming) (EC 6.3.1.2), encoded by BHWA1_00495 or MetaCyc_GJI7_494_MONOMER. KEGG R00253.
- H(+) + 2-oxoglutarate + L-glutamine zwitterion + NADPH <-> NADP(+) + 2 L-glutamate in the intracellular. L-Glutamate:NADP+ oxidoreductase (transaminating) (EC 1.4.1.13), encoded by BHWA1_01224 or BHWA1_00140 or BHWA1_00946 or BHWA1_00947 or MetaCyc_GJI7_1218_MONOMER. KEGG R00114.
- H(+) + NADH(2-) + 2-oxoglutarate + L-glutamine zwitterion <-> NAD(+) + 2 L-glutamate in the intracellular. L-glutamate:NAD+ oxidoreductase (transaminating) (EC 1.4.1.14), encoded by BHWA1_01224 or BHWA1_00140 or BHWA1_00946 or BHWA1_00947 or MetaCyc_GJI7_1218_MONOMER. KEGG R00093.
- H2O + NADP(+) + L-glutamate <-> H(+) + NH4(+) + 2-oxoglutarate + NADPH in the intracellular. L-Glutamate:NADP+ oxidoreductase (deaminating) (EC 1.4.1.13, 1.4.1.2, 1.4.1.3, 1.4.1.4), encoded by BHWA1_00140 or BHWA1_00946 or BHWA1_00947 or BHWA1_01224 or MetaCyc_GJI7_140_MONOMER or MetaCyc_GJI7_1218_MONOMER. KEGG R00248.
- H2O + NAD(+) + L-glutamate <-> H(+) + NADH(2-) + NH4(+) + 2-oxoglutarate in the intracellular. L-glutamate:NAD+ oxidoreductase (deaminating) (EC 1.4.1.2, 1.4.1.3, 1.4.1.4), encoded by BHWA1_00140 or BHWA1_00946 or BHWA1_00947 or BHWA1_01224 or MetaCyc_GJI7_140_MONOMER. KEGG R00243.
- 2 H(+) + 2 reduced ferredoxin + 2-oxoglutarate + L-glutamine zwitterion <-> 2 oxidized ferredoxin + 2 L-glutamate in the intracellular. L-glutamate:ferredoxin oxidoreductase (transaminating) (EC 1.4.7.1), encoded by MetaCyc_GJI7_1218_MONOMER. KEGG R00021.
- 3 H(+) + carbamoyl phosphate(2-) + 2 ADP + phosphate <-> CO(2) + NH4(+) + H2O + 2 ATP in the intracellular. Carbon-dioxide:ammonia ligase (ADP-forming,carbamate-phosphorylating) (EC 6.3.4.16), encoded by BHWA1_00063 or MetaCyc_GJI7_2392_MONOMER or MetaCyc_GJI7_2393_MONOMER. KEGG R00149.
- 5 H(+) + nitrite + 3 NADPH <-> NH4(+) + 2 H2O + 3 NADP(+) in the intracellular. Nitrite reductase (NAD(P)H) (EC 1.7.1.4), encoded by MetaCyc_GJI7_94_MONOMER. KEGG R00789.
- ATP + carbamate <-> carbamoyl phosphate(2-) + ADP in the intracellular. ATP:carbamate phosphotransferase (EC 2.7.2.2, 6.3.4.16), encoded by BHWA1_00063. KEGG R01395.